Riboflavin metabolism in Staphylococcus aureus (strain JH9)
Subsystem of Path2Models BMID000000141412, a genome-scale metabolic model of Staphylococcus aureus (strain JH9). It holds 11 reactions and 6 genes.
The model assigns no subsystems; reactions are grouped by the KEGG pathway of their KEGG reaction, so a group may be only a fragment of its pathway. Arrows are two-way because the pipeline did not curate directions.

1. ATP:FMN adenylyltransferase (MNXR55426_i), EC 2.7.7.2
   H(+) + ATP + flavin mononucleotide ⇌ diphosphate(3-) + FAD  (intracellular)
   Genes: SaurJH9_1332

2. GTP 7,8-8,9-dihydrolase (diphosphate-forming) (MNXR2835_i), EC 3.5.4.25
   3 H2O + GTP ⇌ 2 H(+) + diphosphate(3-) + formate + 2,5-diamino-4-hydroxy-6-(5-phosphonatoribosylamino)pyrimidine(3-)  (intracellular)
   Genes: SaurJH9_1821

3. 2,5-Diamino-6-hydroxy-4-(5-phosphoribosylamino)-pyrimidine 2-aminohydrolase (MNXR1583_i), EC 3.5.4.26
   H(+) + H2O + 2,5-diamino-4-hydroxy-6-(5-phosphonatoribosylamino)pyrimidine(3-) ⇌ NH4(+) + 5-amino-6-(5-phospho-D-ribosylamino)uracil  (intracellular)
   Genes: SaurJH9_1823

4. 5-amino-6-(5-phosphoribitylamino)uracil:NADP+ 1'-oxidoreductase (MNXR745_i), EC 1.1.1.193
   H(+) + 5-amino-6-(5-phospho-D-ribosylamino)uracil + NADPH ⇌ 5-amino-6-(5-phospho-D-ribitylamino)uracil + NADP(+)  (intracellular)
   Genes: SaurJH9_1823

5. FMNH2:NADP+ oxidoreductase (MNXR55424_i), EC 1.5.1.-, 1.5.1.29, 1.5.1.38, 1.5.1.39
   2 H(+) + flavin mononucleotide + NADPH ⇌ FMNH2 + NADP(+)  (intracellular)
   Genes: SaurJH9_0388

6. FMNH2:NAD+ oxidoreductase (MNXR55427_i), EC 1.5.1.-, 1.5.1.29, 1.5.1.39, 1.5.1.41, 1.5.1.42
   2 H(+) + NADH(2-) + flavin mononucleotide ⇌ FMNH2 + NAD(+)  (intracellular)
   Genes: SaurJH9_0388

7. D-ribulose 5-phosphate formate-lyase (L-3,4-dihydroxybutan-2-one 4-phosphate-forming) (MNXR55201_i), EC 4.1.99.12
   H(+) + 1-deoxy-L-glycero-tetrulose 4-phosphate + formate ⇌ D-ribulose 5-phosphate(2-)  (intracellular)
   Genes: SaurJH9_1821

8. ATP:riboflavin 5'-phosphotransferase (MNXR55877_i), EC 2.7.1.26
   H(+) + flavin mononucleotide + ADP ⇌ riboflavin + ATP  (intracellular)
   Genes: SaurJH9_1332

9. 6,7-Dimethyl-8-(1-D-ribityl)lumazine:6,7-dimethyl-8-(1-D-ribityl)lumazine 2,3-butanediyltransferase (MNXR4584_i), EC 2.5.1.9
   H(+) + riboflavin + 5-amino-6-(D-ribitylamino)uracil ⇌ H(+) + 2 6,7-dimethyl-8-(1-D-ribityl)lumazine  (intracellular)
   Genes: SaurJH9_1822

10. 5-amino-6-(D-ribitylamino)uracil butanedionetransferase (MNXR55878_i), EC 2.5.1.78, 2.5.1.9
   H(+) + 6,7-dimethyl-8-(1-D-ribityl)lumazine + 2 H2O + phosphate ⇌ H(+) + 1-deoxy-L-glycero-tetrulose 4-phosphate + 5-amino-6-(D-ribitylamino)uracil  (intracellular)
   Genes: SaurJH9_1820

11. CTP:riboflavin 5'-phosphotransferase (MNXR57281_i), EC 2.7.1.161
   H(+) + CDP + flavin mononucleotide ⇌ riboflavin + CTP(3-)  (intracellular)
   Genes: SaurJH9_1332

Genes: SaurJH9_1821, SaurJH9_1332, SaurJH9_1823, SaurJH9_1820, SaurJH9_1822, SaurJH9_0388